De Novo Triacylglycerol Biosynthesis TG(18:1(11Z)/18:2(9Z,12Z)/20:4(5Z,8Z,11Z,14Z)) (SMP0090172, PW091192)

Organism: Rattus norvegicus
Category: Metabolic

Summary
A triglyceride (TG, triacylglycerol, TAG, or triacylglyceride) is an ester derived from glycerol and three fatty acids. Triglycerides are the main constituents of body fat in humans and other animals, as well as vegetable fat. They are also present in the blood to enable the bidirectional transference of adipose fat and blood glucose from the liver, and are a major component of human skin oils (Wikipedia). De novo biosynthesis of triglycerides is also known as the phosphatidic acid pathway, and it is mainly associated with the liver and adipose tissue. All membrane-localized enzymes are coloured dark green in the image. First, dihydroxyacetone phosphate (or glycerone phosphate) from glycolysis is used by the cytosolic enzyme glycerol-3-phosphate dehydrogenase [NAD(+)] to synthesize sn-glycerol 3-phosphate. Second, the mitochondrial outer membrane enzyme glycerol-3-phosphate acyltransferase esterifies an acyl-group to the sn-1 position of sn-glycerol 3-phosphate to form 1-acyl-sn-glycerol 3-phosphate (lysophosphatidic acid or LPA). The next three steps are localized to the endoplasmic reticulum membrane. The enzyme 1-acyl-sn-glycerol-3-phosphate acyltransferase converts LPA into phosphatidic acid (1,2-diacyl-sn-glycerol 3-phosphate) by esterifying an acyl-group to the sn-2 position of the glycerol backbone. Next, magnesium-dependent phosphatidate phosphatase catalyzes the conversion of phosphatidic acid into diacylglycerol. Last, the enzyme diacylglycerol O-acyltransferase synthesizes triacylglycerol from diacylglycerol and a fatty acyl-CoA.

Proteins
Glycerol-3-phosphate dehydrogenase [NAD(+)] (Gpd1l, D3ZAP9); Glycerol-3-phosphate acyltransferase 2, mitochondrial (Gpat2, D3ZI76); 1-acylglycerol-3-phosphate O-acyltransferase 1; Lipin 2; Diacylglycerol O-acyltransferase 1 (Dgat1, Q9ERM3)

Metabolites
Arachidonyl-CoA; Coenzyme A; DG(18:1(11Z)/18:2(9Z,12Z)/0:0); Dihydroxyacetone phosphate; Glycerol 3-phosphate; Hydrogen Ion; LPA(18:1(11Z)/0:0); Linoleoyl-CoA; NAD; NADH; PA(18:1(11Z)/18:2(9Z,12Z)); Phosphate; TG(18:1(11Z)/18:2(9Z,12Z)/20:4(5Z,8Z,11Z,14Z)); Water; cis-Vaccenoyl-CoA

Steps
1. NADH + Dihydroxyacetone phosphate + Hydrogen Ion => NAD + Glycerol 3-phosphate; enzyme: Glycerol-3-phosphate dehydrogenase [NAD(+)], cytoplasmic (Gpd1l)
2. Glycerol 3-phosphate + cis-Vaccenoyl-CoA => Coenzyme A + LPA(18:1(11Z)/0:0); enzyme: Glycerol-3-phosphate acyltransferase 2, mitochondrial (Gpat2)
3. Transport: LPA(18:1(11Z)/0:0) [Mitochondrial Outer Membrane] => LPA(18:1(11Z)/0:0) [Endoplasmic Reticulum Membrane]
4. Linoleoyl-CoA + LPA(18:1(11Z)/0:0) => Coenzyme A + PA(18:1(11Z)/18:2(9Z,12Z)); enzyme: 1-acylglycerol-3-phosphate O-acyltransferase 1
5. Water + PA(18:1(11Z)/18:2(9Z,12Z)) => DG(18:1(11Z)/18:2(9Z,12Z)/0:0) + Phosphate; enzyme: Lipin 2
6. DG(18:1(11Z)/18:2(9Z,12Z)/0:0) + Arachidonyl-CoA => Coenzyme A + TG(18:1(11Z)/18:2(9Z,12Z)/20:4(5Z,8Z,11Z,14Z)); enzyme: Diacylglycerol O-acyltransferase (Dgat1)

Linked pathways
Glycolysis via Dihydroxyacetone phosphate